L-proline biosynthesis III in an organism or community that the file does not name
Subsystem of Oscillatoria-nigro-viridis (paromita98/RECONSTRUCTION-OF-GENOME-SCALE-METABOLIC-MODEL), a genome-scale metabolic model of an organism or community that the file does not name. It holds 8 reactions.

reaction | equation | compartment | EC | gene rule | PMID
L-Ornithine:2-oxo-acid aminotransferase | 2-Oxoglutarate + Ornithine ⇌ L-Glutamate + L-Glutamate5-semialdehyde | cytosol | 2.6.1.13 | - | -
L-glutamate 5-semialdehyde dehydratase (spontaneous) | L-Glutamate5-semialdehyde → H2O + H+ + 1-Pyrroline-5-carboxylate | cytosol | - | - | -
L-Proline:NAD+ 5-oxidoreductase | 2 H+ + NADH + 1-Pyrroline-5-carboxylate → NAD + L-Proline | cytosol | 1.5.1.2 | - | -
proline oxidase | L-Proline + Ubiquinone-8 → H+ + 1-Pyrroline-5-carboxylate + Ubiquinol-8 | cytosol | 1.5.1.2 | - | -
L-Proline:NADP+ 5-oxidoreductase | 2 H+ + NADPH + 1-Pyrroline-5-carboxylate → NADP + L-Proline | cytosol | 1.5.1.2 | - | -
L-ornithine:2-oxoglutarate aminotransferase | 2-Oxoglutarate + Ornithine → H2O + H+ + L-Glutamate + 3,4-Dihydro-2H-Pyrrole-2-carboxylate | cytosol | 2.6.1.13 | - | -
trans-4-Hydroxy-L-proline:NAD+ 5-oxidoreductase | NAD + trans-4-Hydroxy-L-proline → 2 H+ + NADH + 3-Hydroxy-L-1-pyrroline-5-carboxylate | cytosol | 1.5.1.2 | - | -
trans-4-Hydroxy-L-proline:NADP+ 5-oxidoreductase | NADP + trans-4-Hydroxy-L-proline → 2 H+ + NADPH + 3-Hydroxy-L-1-pyrroline-5-carboxylate | cytosol | 1.5.1.2 | - | -